# Metabolic pathways - Brakhagea baltica SH449
KEGG pathway bbal01100
Organism: Brakhagea baltica SH449
Projected from a reference pathway through KEGG orthologs, so not all of it need apply to this organism.
Only part of this genome's gene assignments is listed here.
Class: Pathway map

Reactions:
- Acetyl phosphate <=> Acetyl-CoA. Acetyl-CoA + Orthophosphate <=> CoA + Acetyl phosphate (R00230, EC 2.3.1.8). Catalysed by putative phosphotransacetylase: pduL (SH449x_000101).
- Propanoyl-CoA <=> Propanoyl phosphate. Propanoyl-CoA + Orthophosphate <=> Propanoyl phosphate + CoA (R00921, EC 2.3.1.8). Catalysed by putative phosphotransacetylase: pduL.
